. (ModelSEED/MicrobiomeNotebooks): Riboflavin metabolism
Organism: Burkholderiales bacterium
9 reactions and 4 genes.
The model file names no subsystems; reactions are grouped by the subsystem or pathway that their identifiers have in BiGG, VMH, KEGG or MetaCyc, so a group may be only a fragment of its pathway.

- H2O + H+ + 2,5-diamino-6-ribitylamino-4(3H)-pyrimidinone 5'-phosphate => NH3 + 5-Amino-6--5-phosphoribitylaminouracil in the cytosol. 2,5-diamino-6-ribitylamino-4(3H)-pyrimidinone 5'-phosphate deaminase (EC 3.5.4.-), encoded by NBHDLB_01305.
- NADP + 5-Amino-6--5-phosphoribitylaminouracil <=> NADPH + H+ + 5-Amino-6--5-phosphoribosylaminouracil in the cytosol. 5-amino-6-(5-phosphoribitylamino)uracil:NADP+ 1'-oxidoreductase (EC 1.1.1.193), encoded by NBHDLB_01305.
- H2O + 5-Amino-6--5-phosphoribitylaminouracil => Phosphate + 4--1-D-Ribitylamino-5-aminouracil in the cytosol. pyrimidine phosphatase (EC 3.1.3.-, 3.1.3.104), no gene assigned.
- 4--1-D-Ribitylamino-5-aminouracil + 3-4-dihydroxy-2-butanone4-phosphate => 2 H2O + Phosphate + H+ + 6-7-Dimethyl-8--1-D-ribityllumazine in the cytosol. 5-amino-6-(D-ribitylamino)uracil butanedionetransferase (EC 2.5.1.78), encoded by NBHDLB_01315.
- H+ + 2 6-7-Dimethyl-8--1-D-ribityllumazine => Riboflavin + 4--1-D-Ribitylamino-5-aminouracil in the cytosol. 6,7-Dimethyl-8-(1-D-ribityl)lumazine:6,7-dimethyl-8-(1-D-ribityl)lumazine 2,3-butanediyltransferase (EC 2.5.1.9), encoded by NBHDLB_01310.
- ATP + Riboflavin <=> ADP + FMN + H+ in the cytosol. ATP:riboflavin 5'-phosphotransferase (EC 2.7.1.26), encoded by NBHDLB_02910.
- ATP + FMN => PPi + FAD in the cytosol. ATP:FMN adenylyltransferase (EC 2.7.7.2), encoded by NBHDLB_02910.
- 3 H2O + GTP => PPi + Formate + 3 H+ + 2,5-Diamino-6-(5'-phosphoribosylamino)-4-pyrimidineone in the cytosol. GTP 7,8-8,9-dihydrolase (diphosphate-forming) (EC 3.5.4.25), no gene assigned.
- H2O + H+ + 2,5-Diamino-6-(5'-phosphoribosylamino)-4-pyrimidineone => NH3 + 5-Amino-6--5-phosphoribosylaminouracil in the cytosol. 2,5-Diamino-6-hydroxy-4-(5-phosphoribosylamino)-pyrimidine 2-aminohydrolase (EC 3.5.4.26), encoded by NBHDLB_01305.

Genes: NBHDLB_02910, NBHDLB_01315, NBHDLB_01310, NBHDLB_01305